Nitrogen metabolism in Sideroxydans lithotrophicus ES-1
Subsystem of KBase model GCF_000025705.1, a genome-scale metabolic model of Sideroxydans lithotrophicus ES-1. It holds 6 reactions and 10 genes.
The model file names no subsystems; reactions are grouped by the subsystem or pathway that their identifiers have in BiGG, VMH, KEGG or MetaCyc, so a group may be only a fragment of its pathway.

1. nitrous-oxide:NAD+ oxidoreductase, EC 1.7.1.14
   NADH + H+ + 2 NO ⇌ H2O + NAD + Nitrous oxide  (cytosol)
   Genes: SLIT_RS05610 or SLIT_RS05615
   KEGG R02492

2. carbonate hydro-lyase (carbon-dioxide-forming), EC 4.2.1.1
   H+ + H2CO3 ⇌ H2O + CO2  (cytosol)
   Genes: SLIT_RS00145
   KEGG R00132

3. reduced ferredoxin:dinitrogen oxidoreductase (ATP-hydrolysing), EC 1.18.6.1
   16 H2O + 16 ATP + N2 + 8 Reducedferredoxin ⇌ 16 ADP + 16 Phosphate + 2 NH3 + 6 H+ + 8 Oxidizedferredoxin + H2  (cytosol)
   Genes: SLIT_RS04410 or SLIT_RS04415 or SLIT_RS04405
   KEGG R05185

4. nitric-oxide:ferricytochrome-c oxidoreductase, EC 1.7.2.1
   H2O + Cytochrome c3+ + NO ⇌ 2 H+ + Nitrite + Cytochrome c2+  (cytosol)
   Genes: SLIT_RS05650
   KEGG R00783

5. ammonium-hydroxide:NADP+ oxidoreductase, EC 1.6.6.-, 1.7.1.15, 1.7.1.4
   3 NADH + 5 H+ + Nitrite → 2 H2O + 3 NAD + NH3  (cytosol)
   Genes: SLIT_RS00800 and SLIT_RS00795 and SLIT_RS00790

6. Nitrite reductase (NAD(P)H), EC 1.7.1.4
   3 NADPH + 5 H+ + Nitrite → 2 H2O + 3 NADP + NH3  (cytosol)
   Genes: SLIT_RS00790 or SLIT_RS00795

Genes: SLIT_RS05610, SLIT_RS05615, SLIT_RS00800, SLIT_RS00795, SLIT_RS00790, SLIT_RS00145, SLIT_RS04410, SLIT_RS04415, SLIT_RS04405, SLIT_RS05650